Oxidative phosphorylation - Staphylococcus aureus CA-347 (MRSA)
KEGG pathway sauc00190
Organism: Staphylococcus aureus CA-347 (MRSA) (Prokaryotes > Bacteria > Bacilli > Staphylococcus)
Genes are placed on KEGG's reference pathway by orthology. The organism may not use every step.
Class: Metabolism > Energy metabolism

Reactions
  Succinate + Quinone => Fumarate + Hydroquinone. Quinone + Succinate <=> Hydroquinone + Fumarate (R02164, EC 1.3.5.1). Catalysed by succinate dehydrogenase flavoprotein subunit: sdhA (CA347_1064); succinate dehydrogenase iron-sulfur subunit: CA347_1065; succinate dehydrogenase cytochrome b subunit: sdhC (CA347_1063).

Other genes on the map
  CA347_1001: cytochrome bd ubiquinol oxidase subunit I [K00425; EC 7.1.1.7]
  CA347_1002: cytochrome bd ubiquinol oxidase subunit II [K00426; EC 7.1.1.7]
  ctaA (CA347_1030): heme A synthase [K02259; EC 1.17.99.9]
  cyoE (CA347_1031): protoheme IX farnesyltransferase [K02257; EC 2.5.1.141]
  CA347_2008: manganese-dependent inorganic pyrophosphatase [K15986; EC 3.6.1.1]
  atpC (CA347_2181): ATP synthase F1, epsilon subunit [K02114]
  atpD (CA347_2182): ATP synthase F1, beta subunit [K02112; EC 7.1.2.2, 7.2.2.1]
  atpG (CA347_2183): ATP synthase F1, gamma subunit [K02115]
  atpA (CA347_2184): ATP synthase F1, alpha subunit [K02111; EC 7.1.2.2, 7.2.2.1]
  atpH (CA347_2185): ATP synthase F1, delta subunit [K02113]
  atpF (CA347_2186): ATP synthase F0, B subunit [K02109]
  atpE (CA347_2187): ATP synthase F0, C subunit [K02110]
  atpB (CA347_2188): ATP synthase F0, A subunit [K02108]
  CA347_859: NADH:quinone reductase (non-electrogenic) [K03885; EC 1.6.5.9]
  CA347_862: NADH:quinone reductase (non-electrogenic) [K03885; EC 1.6.5.9]
  qoxD (CA347_974): cytochrome aa3 quinol oxidase, subunit IV [K02829; EC 7.1.1.5]
  qoxC (CA347_975): cytochrome aa3 quinol oxidase, subunit III [K02828; EC 7.1.1.5]
  qoxB (CA347_976): cytochrome aa3 quinol oxidase, subunit I [K02827; EC 7.1.1.5]
  qoxA (CA347_977): cytochrome aa3 quinol oxidase, subunit II [K02826; EC 7.1.1.5]

Compounds on the reference map, across all species
H2O; ATP; NAD+; NADH; Oxygen; ADP; Orthophosphate; Diphosphate; Succinate; H+; Fumarate; Triphosphate

Modules complete in this genome
  Cytochrome aa3-600 menaquinol oxidase (M00416)
  F-type ATPase, prokaryotes and chloroplasts (M00157)
